One subsystem of SRR9206028.asm1 (Gibbons-Lab/2021_microbiome_course_data), a genome-scale metabolic model of an organism or community that the file does not name: 4 reactions and 1 gene.
The model file names no subsystems; reactions are grouped by the subsystem or pathway that their identifiers have in BiGG, VMH, KEGG or MetaCyc, so a group may be only a fragment of its pathway.

1. Hydroxymethylglutaryl CoA reductase, EC 1.1.1.34
   Coenzyme A + R Mevalonate + 2 Nicotinamide adenine dinucleotide phosphate <-> 2 H+ + Hydroxymethylglutaryl CoA + 2 Nicotinamide adenine dinucleotide phosphate - reduced  (cytosol)

2. Mevalonate kinase  atp, EC 2.7.1.36
   ATP + R Mevalonate -> R 5 Phosphomevalonate + ADP + H+  (cytosol)
   Genes: k141_31_76

3. Phosphomevalonate kinase, EC 2.7.4.2
   R 5 Phosphomevalonate + ATP -> R 5 Diphosphomevalonate + ADP  (cytosol)

4. Diphosphomevalonate decarboxylase, EC 4.1.1.33
   R 5 Diphosphomevalonate + ATP -> ADP + CO2 + Isopentenyl diphosphate + Phosphate  (cytosol)

Subsystem: Sterol Biosynthesis